filtered-Reactions.tbl (DriesClose/Validation-PaRMMoSaHN): L-threonine degradation I
Organism: an organism or community that the file does not name
4 reactions and 5 genes.

- L-Serine => Pyruvate + NH3 in the cytosol. L-serine ammonia-lyase (EC 4.3.1.17, 4.2.1.13), encoded by KMAKEL_13710 and KMAKEL_13715. KEGG R00220, R00223; MetaNetX MNXR104339.
- Phosphate + Propionyl-CoA <=> CoA + Propionyl phosphate in the cytosol. propanoyl-CoA:phosphate propanoyltransferase (EC 2.3.1.222), encoded by KMAKEL_00480. KEGG R00921; MetaNetX MNXR102416.
- L-Threonine => NH3 + 2-Oxobutyrate in the cytosol. L-threonine ammonia-lyase (2-oxobutanoate-forming) (EC 4.3.1.19, 4.2.1.16), encoded by KMAKEL_00405. KEGG R00996; MetaNetX MNXR104714.
- H+ + ATP + Isobutyrate <=> ADP + 2-Methylpropionyl phosphate in the cytosol. ATP:branched-chain-fatty-acid 1-phosphotransferase (EC 2.7.2.7, 2.7.2.1, 2.7.2.15, 2.7.2.14), encoded by KMAKEL_00475. KEGG R04002; MetaNetX MNXR108581.